A KEGG organism pathway
Organism: Brucella suis bv. 2 Bs143CITA (Prokaryotes > Bacteria > Alphaproteobacteria > Brucella) (part 2 of 2)
Projected from a reference pathway through KEGG orthologs, so not all of it need apply to this organism.

Further reactions:
Acetate <=> Acetyl-CoA. ATP + Acetate + CoA <=> AMP + Diphosphate + Acetyl-CoA (R00235, EC 6.2.1.1). Catalysed by acetyl-CoA synthetase: BSSP1_II0409, acsA (BSSP1_II1249).
Acetaldehyde <=> Acetate. Acetaldehyde + NADP+ + H2O <=> Acetate + NADPH + H+ (R00711, EC 1.2.1.-). Catalysed by aldehyde dehydrogenase: BSSP1_I0199.
Malonyl-CoA <=> Dodecanoyl-[acyl-carrier protein]. Malonyl-CoA + Acetyl-CoA <=> Dodecanoyl-[acyl-carrier protein] (R11671). Catalysed by 3-oxoacyl-[acyl-carrier protein] reductase: fabG (BSSP1_I1246), BSSP1_II0350, BSSP1_II0716, BSSP1_II0969, BSSP1_II1432; enoyl-[acyl-carrier protein] reductase I: fabI-1 (BSSP1_I1284), fabI-2 (BSSP1_I1969); [acyl-carrier-protein] S-malonyltransferase: fabD.
L-Aspartate <=> Oxaloacetate. L-Aspartate + 2-Oxoglutarate <=> Oxaloacetate + L-Glutamate (R00355, EC 2.6.1.1). Catalysed by aspartate aminotransferase: BSSP1_I1514.
Oxaloacetate <=> Phosphoenolpyruvate. ATP + Oxaloacetate <=> ADP + Phosphoenolpyruvate + CO2 (R00341, EC 4.1.1.49). Catalysed by phosphoenolpyruvate carboxykinase (ATP): BSSP1_I1888.
Phosphoenolpyruvate + Glycerone <=> Pyruvate + Glycerone phosphate (R01012, EC 2.7.1.121). Catalysed by phosphoenolpyruvate---glycerone phosphotransferase subunit DhaK: BSSP1_I1647, BSSP1_I1649.
Pyruvate <=> Phosphoenolpyruvate. ATP + Pyruvate <=> ADP + Phosphoenolpyruvate (R00200, EC 2.7.1.40). Catalysed by pyruvate kinase: pyk (BSSP1_II1191).
Pyruvate <=> Acetyl-CoA. Pyruvate + CoA + NAD+ <=> Acetyl-CoA + CO2 + NADH + H+ (R00209, EC 1.2.1.104). Catalysed by pyruvate dehydrogenase E1 component subunit alpha: BSSP1_I0569; pyruvate dehydrogenase E1 component subunit beta: BSSP1_I0570; dihydrolipoyl dehydrogenase: lpdA-1, lpdA, BSSP1_II0481; pyruvate dehydrogenase E2 component (dihydrolipoyllysine-residue acetyltransferase): aceF (BSSP1_I0571), BSSP1_II0002.
4-Coumarate <=> 4-Hydroxystyrene. 4-Coumarate <=> 4-Hydroxystyrene + CO2 (R02952, EC 4.1.1.102). Catalysed by flavin prenyltransferase: BSSP1_II0256.
L-Tyrosine <=> 3-(4-Hydroxyphenyl)pyruvate. L-Tyrosine + 2-Oxoglutarate <=> 3-(4-Hydroxyphenyl)pyruvate + L-Glutamate (R00734, EC 2.6.1.1, 2.6.1.9). Catalysed by aspartate aminotransferase: BSSP1_I1514; histidinol-phosphate aminotransferase: hisC.
Dimethylallyl diphosphate <=> tRNA containing 6-isopentenyladenosine. Dimethylallyl diphosphate + tRNA adenine <=> Diphosphate + tRNA containing 6-isopentenyladenosine (R01122, EC 2.5.1.75). Catalysed by tRNA dimethylallyltransferase: miaA (BSSP1_I1408).
Dimethylallyl diphosphate <=> 1-Hydroxy-2-methyl-2-butenyl 4-diphosphate. Dimethylallyl diphosphate + 2 Oxidized ferredoxin + H2O <=> 1-Hydroxy-2-methyl-2-butenyl 4-diphosphate + 2 Reduced ferredoxin + 2 H+ (R08210, EC 1.17.7.4). Catalysed by 4-hydroxy-3-methylbut-2-en-1-yl diphosphate reductase: ispH.
Menaquinone <=> Menaquinol. Menaquinone + H+ + NADH <=> Menaquinol + NAD+ (R02964, EC 1.6.5.2). Catalysed by NAD(P)H dehydrogenase (quinone): wrbA (BSSP1_I0652).
Isochorismate <=> (2S,3S)-2,3-Dihydro-2,3-dihydroxybenzoate. Isochorismate + H2O <=> (2S,3S)-2,3-Dihydro-2,3-dihydroxybenzoate + Pyruvate (R03037, EC 3.3.2.1). Catalysed by bifunctional isochorismate lyase / aryl carrier protein: BSSP1_II1415, BSSP1_II1416.
(2S,3S)-2,3-Dihydro-2,3-dihydroxybenzoate <=> 2,3-Dihydroxybenzoate. (2S,3S)-2,3-Dihydro-2,3-dihydroxybenzoate + NAD+ <=> 2,3-Dihydroxybenzoate + NADH + H+ (R01505, EC 1.3.1.28). Catalysed by 2,3-dihydro-2,3-dihydroxybenzoate dehydrogenase: BSSP1_II1414.
2,3-Dihydroxybenzoate <=> Enterochelin. 6 ATP + 3 2,3-Dihydroxybenzoate + 3 L-Serine <=> Enterochelin + 6 AMP + 6 Diphosphate (R07644, EC 6.3.2.14). Catalysed by bifunctional isochorismate lyase / aryl carrier protein: BSSP1_II1415, BSSP1_II1416; enterobactin synthetase component D / holo-[acyl-carrier protein] synthase: BSSP1_II1413; 2,3-dihydroxybenzoate---[aryl-carrier protein] ligase: BSSP1_II1417; L-serine---[L-seryl-carrier protein] ligase: BSSP1_II1419.
Phylloquinol <=> Phylloquinone. Phylloquinone + NADH + H+ <=> Phylloquinol + NAD+ (R03816, EC 1.6.5.2). Catalysed by NAD(P)H dehydrogenase (quinone): wrbA.
2-Oxoglutarate <=> Succinyl-CoA. 2-Oxoglutarate + CoA + NAD+ <=> Succinyl-CoA + CO2 + NADH + H+ (R08549, EC 1.2.1.105). Catalysed by 2-oxoglutarate dehydrogenase E1 component: sucA (BSSP1_I1725); dihydrolipoyl dehydrogenase: lpdA-1, lpdA, BSSP1_II0481; 2-oxoglutarate dehydrogenase E2 component (dihydrolipoamide succinyltransferase): sucB (BSSP1_I1724).
L-Glutamate <=> 2-Oxoglutarate. 2 L-Glutamate + NADP+ <=> L-Glutamine + 2-Oxoglutarate + NADPH + H+ (R00114, EC 1.4.1.13). Catalysed by glutamate synthase (NADPH) large chain: BSSP1_II0021; glutamate synthase (NADPH) small chain: BSSP1_II0022.
L-Glutamate <=> L-Glutamyl 5-phosphate. ATP + L-Glutamate <=> ADP + L-Glutamyl 5-phosphate (R00239, EC 2.7.2.11). Catalysed by glutamate 5-kinase: BSSP1_II1285.
L-Glutamate <=> N-Acetyl-L-glutamate. Acetyl-CoA + L-Glutamate <=> CoA + N-Acetyl-L-glutamate (R00259, EC 2.3.1.1). Catalysed by glutamate N-acetyltransferase / amino-acid N-acetyltransferase: argJ (BSSP1_I1742).
N-Acetyl-L-glutamate <=> N-Acetyl-L-glutamate 5-phosphate. ATP + N-Acetyl-L-glutamate <=> ADP + N-Acetyl-L-glutamate 5-phosphate (R02649, EC 2.7.2.8). Catalysed by acetylglutamate kinase: argB (BSSP1_II0981).
Uroporphyrinogen I <=> Coproporphyrinogen I. Uroporphyrinogen I <=> Coproporphyrinogen I + 4 CO2 (R04972, EC 4.1.1.37). Catalysed by uroporphyrinogen decarboxylase: hemE.
Heme <=> Heme O. Heme + H2O + trans,trans-Farnesyl diphosphate <=> Heme O + Diphosphate (R07411, EC 2.5.1.141). Catalysed by heme o synthase: cyoE (BSSP1_I1236).
Heme O <=> Heme A. Heme O + H2O + 2 Acceptor <=> Heme A + 2 Reduced acceptor (R07412, EC 1.17.99.9). Catalysed by heme a synthase: BSSP1_I0917.
3-Phospho-D-glycerate <=> 3-Phospho-D-glyceroyl phosphate. ATP + 3-Phospho-D-glycerate <=> ADP + 3-Phospho-D-glyceroyl phosphate (R01512, EC 2.7.2.3). Catalysed by phosphoglycerate kinase: BSSP1_II1170.
3-Phospho-D-glycerate <=> 3-Phosphonooxypyruvate. 3-Phospho-D-glycerate + NAD+ <=> 3-Phosphonooxypyruvate + NADH + H+ (R01513, EC 1.1.1.95). Catalysed by D-3-phosphoglycerate dehydrogenase / 2-oxoglutarate reductase: BSSP1_II0412, serA (BSSP1_II1125).
L-Serine <=> Pyruvate. L-Serine <=> Pyruvate + Ammonia (R00220, EC 4.3.1.17, 4.3.1.19). Catalysed by L-serine dehydratase: BSSP1_I0524; threonine dehydratase: BSSP1_I0650.
L-Serine <=> O-Phospho-L-serine. O-Phospho-L-serine + H2O <=> L-Serine + Orthophosphate (R00582, EC 3.1.3.3). Catalysed by phosphoserine phosphatase: serB (BSSP1_I1409).
O-Phospho-L-serine <=> 3-Phosphonooxypyruvate. O-Phospho-L-serine + 2-Oxoglutarate <=> 3-Phosphonooxypyruvate + L-Glutamate (R04173, EC 2.6.1.52). Catalysed by phosphoserine aminotransferase: BSSP1_II1127.
L-Cystathionine <=> L-Homocysteine. L-Cystathionine + H2O <=> L-Homocysteine + Ammonia + Pyruvate (R01286, EC 4.4.1.13). Catalysed by cysteine-S-conjugate beta-lyase: metC (BSSP1_I0964).
L-Homocysteine <=> L-Methionine. 5-Methyltetrahydrofolate + L-Homocysteine <=> Tetrahydrofolate + L-Methionine (R00946, EC 2.1.1.13). Catalysed by 5-methyltetrahydrofolate--homocysteine methyltransferase: metH (BSSP1_I0187).
2-(2'-Methylthio)ethylmalic acid <=> 3-(2'-Methylthio)ethylmalic acid (R08620, EC 4.2.1.170). Catalysed by 3-isopropylmalate/(R)-2-methylmalate dehydratase large subunit: BSSP1_I1707.
2-Oxo-5-methylthiopentanoic acid <=> Homomethionine. 2-Oxo-5-methylthiopentanoic acid + L-Amino acid <=> Homomethionine + 2-Oxo acid (R08622, EC 2.6.1.-). Catalysed by branched-chain amino acid aminotransferase: BSSP1_II0610.
D-Glycerate <=> 2-Phospho-D-glycerate. D-Glycerate + ATP <=> 2-Phospho-D-glycerate + ADP (R08572, EC 2.7.1.165). Catalysed by glycerate 2-kinase: ttuD (BSSP1_I1342).
2-Phospho-D-glycerate <=> Phosphoenolpyruvate. 2-Phospho-D-glycerate <=> Phosphoenolpyruvate + H2O (R00658, EC 4.2.1.11). Catalysed by enolase 1/2/3: BSSP1_I0566.
2-Phospho-D-glycerate <=> 3-Phospho-D-glycerate (R01518, EC 5.4.2.11). Catalysed by 2,3-bisphosphoglycerate-dependent phosphoglycerate mutase: BSSP1_II1006.
Ammonia <=> L-Glutamine. L-Glutamine + H2O <=> L-Glutamate + Ammonia (R00256, EC 3.5.1.2, 6.3.5.5). Catalysed by glutaminase: BSSP1_II0301; carbamoyl-phosphate synthase large subunit: carB; carbamoyl-phosphate synthase small subunit: carA; phosphoribosylformylglycinamidine synthase subunit PurQ / glutaminase: purQ (BSSP1_I0867).
L-Proline <=> (S)-1-Pyrroline-5-carboxylate. L-Proline + NAD+ <=> (S)-1-Pyrroline-5-carboxylate + NADH + H+ (R01248, EC 1.5.1.2). Catalysed by pyrroline-5-carboxylate reductase: BSSP1_II0722.
L-Proline <=> (S)-1-Pyrroline-5-carboxylate. L-Proline + NADP+ <=> (S)-1-Pyrroline-5-carboxylate + NADPH + H+ (R01251, EC 1.5.1.2). Catalysed by pyrroline-5-carboxylate reductase: BSSP1_II0722.
L-Proline <=> (S)-1-Pyrroline-5-carboxylate. L-Proline + Quinone <=> (S)-1-Pyrroline-5-carboxylate + Hydroquinone (R01253, EC 1.5.5.2). Catalysed by RHH-type transcriptional regulator, proline utilization regulon repressor / proline dehydrogenase / delta 1-pyrroline-5-carboxylate dehydrogenase: BSSP1_II0664.
ATP + Glycerol <=> ADP + sn-Glycerol 3-phosphate (R00847, EC 2.7.1.30). Catalysed by glycerol kinase: glpK (BSSP1_II0401).
Links D-Glyceraldehyde and D-Glycerate. D-Glyceraldehyde + NAD+ + H2O <=> D-Glycerate + NADH + H+ (R01752, EC 1.2.1.3). Catalysed by aldehyde dehydrogenase (NAD+): BSSP1_II0614, BSSP1_II0970.
CDP-diacylglycerol <=> Phosphatidylserine. CDP-diacylglycerol + L-Serine <=> CMP + Phosphatidylserine (R01800, EC 2.7.8.8). Catalysed by CDP-diacylglycerol---serine O-phosphatidyltransferase: pssA (BSSP1_I1258).
Phosphatidylserine <=> Phosphatidylethanolamine. Phosphatidylserine <=> Phosphatidylethanolamine + CO2 (R02055, EC 4.1.1.65). Catalysed by phosphatidylserine decarboxylase: BSSP1_I1259.
Phosphatidate <=> CDP-diacylglycerol. CTP + Phosphatidate <=> Diphosphate + CDP-diacylglycerol (R01799, EC 2.7.7.41). Catalysed by phosphatidate cytidylyltransferase: cdsA (BSSP1_I0543).
CDP-diacylglycerol <=> Phosphatidylcholine. CDP-diacylglycerol + Choline <=> CMP + Phosphatidylcholine (R05794, EC 2.7.8.24). Catalysed by phosphatidylcholine synthase: BSSP1_II0527.
Phosphatidate <=> 1-Acyl-sn-glycerol 3-phosphate. Phosphatidate + CoA <=> 1-Acyl-sn-glycerol 3-phosphate + Acyl-CoA (R02241, EC 2.3.1.51). Catalysed by 1-acyl-sn-glycerol-3-phosphate acyltransferase: BSSP1_I1797.
1,2-Diacyl-sn-glycerol <=> Phosphatidate. ATP + 1,2-Diacyl-sn-glycerol <=> ADP + Phosphatidate (R02240, EC 2.7.1.107). Catalysed by diacylglycerol kinase (ATP): dgkA (BSSP1_I0689).
Phosphatidylethanolamine <=> Phosphatidyl-N-methylethanolamine. S-Adenosyl-L-methionine + Phosphatidylethanolamine <=> S-Adenosyl-L-homocysteine + Phosphatidyl-N-methylethanolamine (R02056, EC 2.1.1.17). Catalysed by phosphatidylethanolamine/phosphatidyl-N-methylethanolamine N-methyltransferase: BSSP1_I1926.
Phosphatidyl-N-methylethanolamine <=> Phosphatidyl-N-dimethylethanolamine. S-Adenosyl-L-methionine + Phosphatidyl-N-methylethanolamine <=> S-Adenosyl-L-homocysteine + Phosphatidyl-N-dimethylethanolamine (R03424, EC 2.1.1.71). Catalysed by phosphatidylethanolamine/phosphatidyl-N-methylethanolamine N-methyltransferase: BSSP1_I1926.
Phosphatidyl-N-dimethylethanolamine <=> Phosphatidylcholine. S-Adenosyl-L-methionine + Phosphatidyl-N-dimethylethanolamine <=> S-Adenosyl-L-homocysteine + Phosphatidylcholine (R01320, EC 2.1.1.71). Catalysed by phosphatidylethanolamine/phosphatidyl-N-methylethanolamine N-methyltransferase: BSSP1_I1926.
ADP <=> ATP. ATP + NDP <=> ADP + Nucleoside triphosphate (R00331, EC 2.7.4.6). Catalysed by nucleoside-diphosphate kinase: ndk (BSSP1_I1014).
L-Glutamate 5-semialdehyde <=> L-Glutamyl 5-phosphate. L-Glutamate 5-semialdehyde + Orthophosphate + NADP+ <=> L-Glutamyl 5-phosphate + NADPH + H+ (R03313, EC 1.2.1.41). Catalysed by glutamate-5-semialdehyde dehydrogenase: proA (BSSP1_II1284).
N-Acetyl-L-glutamate 5-semialdehyde <=> N-Acetyl-L-glutamate 5-phosphate. N-Acetyl-L-glutamate 5-semialdehyde + Orthophosphate + NADP+ <=> N-Acetyl-L-glutamate 5-phosphate + NADPH + H+ (R03443, EC 1.2.1.38). Catalysed by N-acetyl-gamma-glutamyl-phosphate reductase: argC (BSSP1_I0916).
L-Ornithine <=> Putrescine. L-Ornithine <=> Putrescine + CO2 (R00670, EC 4.1.1.17). Catalysed by ornithine decarboxylase: BSSP1_II0065.
L-Ornithine <=> L-Proline. L-Ornithine <=> L-Proline + Ammonia (R00671, EC 4.3.1.12). Catalysed by ornithine cyclodeaminase: BSSP1_II0844.
sn-Glycerol 3-phosphate <=> Glycerone phosphate. sn-Glycerol 3-phosphate + NAD+ <=> Glycerone phosphate + NADH + H+ (R00842, EC 1.1.1.94). Catalysed by glycerol-3-phosphate dehydrogenase (NAD(P)+): BSSP1_I1690.
sn-Glycerol 3-phosphate <=> Glycerone phosphate. sn-Glycerol 3-phosphate + NADP+ <=> Glycerone phosphate + NADPH + H+ (R00844, EC 1.1.1.94). Catalysed by glycerol-3-phosphate dehydrogenase (NAD(P)+): BSSP1_I1690.
sn-Glycerol 3-phosphate <=> Glycerone phosphate. sn-Glycerol 3-phosphate + FAD <=> Glycerone phosphate + FADH2 (R00848, EC 1.1.5.3). Catalysed by glycerol-3-phosphate dehydrogenase: glpD (BSSP1_I0197).
sn-Glycerol 3-phosphate <=> 1-Acyl-sn-glycerol 3-phosphate. Acyl phosphate + sn-Glycerol 3-phosphate <=> 1-Acyl-sn-glycerol 3-phosphate + Orthophosphate (R12241, EC 2.3.1.275). Catalysed by acyl phosphate:glycerol-3-phosphate acyltransferase: BSSP1_II0559.
D-Ribulose 5-phosphate <=> D-Xylulose 5-phosphate (R01529, EC 5.1.3.1). Catalysed by ribulose-phosphate 3-epimerase: BSSP1_I0858.
2-Polyprenyl-6-methoxy-1,4-benzoquinone <=> 2-Polyprenyl-3-methyl-6-methoxy-1,4-benzoquinone. 2-Polyprenyl-6-methoxy-1,4-benzoquinone + S-Adenosyl-L-methionine <=> 2-Polyprenyl-3-methyl-6-methoxy-1,4-benzoquinone + S-Adenosyl-L-homocysteine (R08774). Catalysed by demethylmenaquinone methyltransferase / 2-methoxy-6-polyprenyl-1,4-benzoquinol methylase: BSSP1_II1021.
D-Fructose 1,6-bisphosphate <=> Glycerone phosphate + D-Glyceraldehyde 3-phosphate (R01068, EC 4.1.2.13). Catalysed by fructose-bisphosphate aldolase, class II: fba (BSSP1_II0816).
D-Glyceraldehyde 3-phosphate <=> Glycerone phosphate (R01015, EC 5.3.1.1). Catalysed by triosephosphate isomerase (TIM): tpiA (BSSP1_I0561).
D-Glyceraldehyde 3-phosphate <=> 3-Phospho-D-glyceroyl phosphate. D-Glyceraldehyde 3-phosphate + Orthophosphate + NAD+ <=> 3-Phospho-D-glyceroyl phosphate + NADH + H+ (R01061, EC 1.2.1.12). Catalysed by glyceraldehyde 3-phosphate dehydrogenase (phosphorylating): gap (BSSP1_II1169).
D-Glyceraldehyde 3-phosphate + D-Fructose 6-phosphate <=> D-Erythrose 4-phosphate + D-Xylulose 5-phosphate. D-Fructose 6-phosphate + D-Glyceraldehyde 3-phosphate <=> D-Erythrose 4-phosphate + D-Xylulose 5-phosphate (R01067, EC 2.2.1.1). Catalysed by transketolase: tkt (BSSP1_II1168).
D-Glyceraldehyde 3-phosphate + Sedoheptulose 7-phosphate <=> D-Xylulose 5-phosphate + D-Ribose 5-phosphate. Sedoheptulose 7-phosphate + D-Glyceraldehyde 3-phosphate <=> D-Ribose 5-phosphate + D-Xylulose 5-phosphate (R01641, EC 2.2.1.1). Catalysed by transketolase: tkt.
D-Ribose 5-phosphate <=> 5-Phospho-alpha-D-ribose 1-diphosphate. ATP + D-Ribose 5-phosphate <=> AMP + 5-Phospho-alpha-D-ribose 1-diphosphate (R01049, EC 2.7.6.1). Catalysed by ribose-phosphate pyrophosphokinase: BSSP1_I1551.
D-Ribose 5-phosphate <=> D-Ribulose 5-phosphate (R01056, EC 5.3.1.6). Catalysed by ribose 5-phosphate isomerase A: rpiA (BSSP1_I0693).
D-Glyceraldehyde 3-phosphate + Sedoheptulose 7-phosphate <=> D-Erythrose 4-phosphate + D-Fructose 6-phosphate. Sedoheptulose 7-phosphate + D-Glyceraldehyde 3-phosphate <=> D-Erythrose 4-phosphate + D-Fructose 6-phosphate (R08575, EC 2.2.1.2). Catalysed by transaldolase: talC (BSSP1_II1243).
D-Fructose 6-phosphate <=> D-Fructose 1,6-bisphosphate. D-Fructose 1,6-bisphosphate + H2O <=> D-Fructose 6-phosphate + Orthophosphate (R00762, EC 3.1.3.11). Catalysed by fructose-1,6-bisphosphatase I: BSSP1_II0817; fructose-1,6-bisphosphatase II / sedoheptulose-1,7-bisphosphatase: glpX (BSSP1_I0423).
2-Oxoadipate <=> Glutaryl-CoA. 2-Oxoadipate + CoA + NAD+ <=> Glutaryl-CoA + CO2 + NADH + H+ (R01933, EC 1.2.1.-). Catalysed by dihydrolipoyl dehydrogenase: lpdA-1, lpdA, BSSP1_II0481; 2-oxoglutarate dehydrogenase E2 component (dihydrolipoamide succinyltransferase): sucB.
Glutaryl-CoA <=> Crotonoyl-CoA. Glutaryl-CoA + Electron-transferring flavoprotein <=> Crotonoyl-CoA + Reduced electron-transferring flavoprotein + CO2 (R02488, EC 1.3.8.6). Catalysed by glutaryl-CoA dehydrogenase: BSSP1_I0613.
Indole <=> L-Tryptophan. L-Serine + Indole <=> L-Tryptophan + H2O (R00674, EC 4.2.1.20). Catalysed by tryptophan synthase alpha chain: trpA; tryptophan synthase beta chain: BSSP1_I1908.
L-Arginine <=> Urea + L-Ornithine. L-Arginine + H2O <=> L-Ornithine + Urea (R00551, EC 3.5.3.1). Catalysed by arginase: rocF (BSSP1_II0845).
Agmatine <=> Putrescine. Agmatine + H2O <=> Putrescine + Urea (R01157, EC 3.5.3.11). Catalysed by agmatinase: speB (BSSP1_I0915), pah (BSSP1_I1757).
Propanoyl-CoA <=> (S)-Methylmalonyl-CoA. ATP + Propanoyl-CoA + HCO3- <=> ADP + Orthophosphate + (S)-Methylmalonyl-CoA (R01859, EC 6.4.1.3). Catalysed by propionyl-CoA carboxylase alpha subunit: BSSP1_I0511; propionyl-CoA carboxylase beta subunit: BSSP1_I0512.
Prephenate <=> 3-(4-Hydroxyphenyl)pyruvate. Prephenate + NAD+ <=> 3-(4-Hydroxyphenyl)pyruvate + CO2 + NADH + H+ (R01728, EC 1.3.1.12). Catalysed by cyclohexadieny/prephenate dehydrogenase: BSSP1_I1789.
Isocitrate <=> Oxalosuccinate. Isocitrate + NADP+ <=> Oxalosuccinate + NADPH + H+ (R01899, EC 1.1.1.42). Catalysed by isocitrate dehydrogenase: BSSP1_I0502.
Oxalosuccinate <=> 2-Oxoglutarate. Oxalosuccinate <=> 2-Oxoglutarate + CO2 (R00268, EC 1.1.1.42). Catalysed by isocitrate dehydrogenase: BSSP1_I0502.
(S)-Malate <=> Fumarate. (S)-Malate <=> Fumarate + H2O (R01082, EC 4.2.1.2). Catalysed by fumarate hydratase, class I: BSSP1_I0742; fumarate hydratase, class II: BSSP1_II0154.
D-Glucose 1-phosphate <=> alpha-D-Glucose 6-phosphate (R00959, EC 5.4.2.2). Catalysed by phosphoglucomutase: pgm (BSSP1_I0053).
alpha-D-Glucose 6-phosphate <=> beta-D-Glucose 6-phosphate (R02739, EC 5.3.1.9). Catalysed by glucose-6-phosphate isomerase: BSSP1_I0302.
beta-D-Glucose 6-phosphate <=> D-Glucono-1,5-lactone 6-phosphate. beta-D-Glucose 6-phosphate + NADP+ <=> D-Glucono-1,5-lactone 6-phosphate + NADPH + H+ (R02736, EC 1.1.1.363, 1.1.1.49). Catalysed by glucose-6-phosphate 1-dehydrogenase: zwf (BSSP1_II0717).
D-Glucono-1,5-lactone 6-phosphate <=> 6-Phospho-D-gluconate. D-Glucono-1,5-lactone 6-phosphate + H2O <=> 6-Phospho-D-gluconate (R02035, EC 3.1.1.31). Catalysed by 6-phosphogluconolactonase: pgl (BSSP1_II0718).
6-Phospho-D-gluconate <=> D-Ribulose 5-phosphate. 6-Phospho-D-gluconate + NADP+ <=> D-Ribulose 5-phosphate + CO2 + NADPH + H+ (R01528, EC 1.1.1.44). Catalysed by 6-phosphogluconate dehydrogenase: gnd (BSSP1_II0076).
6-Phospho-D-gluconate <=> D-Ribulose 5-phosphate. 6-Phospho-D-gluconate + NAD+ <=> D-Ribulose 5-phosphate + CO2 + NADH + H+ (R10221, EC 1.1.1.343). Catalysed by 6-phosphogluconate dehydrogenase: gnd.
beta-D-Glucose 6-phosphate <=> D-Glucono-1,5-lactone 6-phosphate. beta-D-Glucose 6-phosphate + NAD+ <=> D-Glucono-1,5-lactone 6-phosphate + NADH + H+ (R10907, EC 1.1.1.363). Catalysed by glucose-6-phosphate 1-dehydrogenase: zwf.
alpha-D-Glucose 6-phosphate <=> beta-D-Fructose 6-phosphate (R02740, EC 5.3.1.9). Catalysed by glucose-6-phosphate isomerase: BSSP1_I0302.
alpha-D-Glucose 6-phosphate <=> D-Fructose 6-phosphate (R13199, EC 5.3.1.9). Catalysed by glucose-6-phosphate isomerase: BSSP1_I0302.
D-Glucose 1-phosphate <=> D-Glucose 6-phosphate (R08639, EC 5.4.2.2). Catalysed by phosphoglucomutase: pgm.
D-Glucose 6-phosphate <=> D-Glucose. ATP + D-Glucose <=> ADP + D-Glucose 6-phosphate (R00299, EC 2.7.1.2). Catalysed by glucokinase: glk (BSSP1_II1003).
D-Glucose 6-phosphate <=> D-Fructose 6-phosphate (R00771, EC 5.3.1.9). Catalysed by glucose-6-phosphate isomerase: BSSP1_I0302.
1D-myo-Inositol 3-phosphate <=> myo-Inositol. 1D-myo-Inositol 3-phosphate + H2O <=> myo-Inositol + Orthophosphate (R01187, EC 3.1.3.25). Catalysed by myo-inositol-1(or 4)-monophosphatase: BSSP1_II0173, BSSP1_II0660, BSSP1_II1150.
myo-Inositol <=> 2,4,6/3,5-Pentahydroxycyclohexanone. myo-Inositol + NAD+ <=> 2,4,6/3,5-Pentahydroxycyclohexanone + NADH + H+ (R01183, EC 1.1.1.18). Catalysed by myo-inositol 2-dehydrogenase / D-chiro-inositol 1-dehydrogenase: BSSP1_II0652.
L-Homoserine <=> O-Succinyl-L-homoserine. Succinyl-CoA + L-Homoserine <=> CoA + O-Succinyl-L-homoserine (R01777, EC 2.3.1.46). Catalysed by homoserine O-succinyltransferase/O-acetyltransferase: metA (BSSP1_II0445).
Succinate <=> Succinyl-CoA. ATP + Succinate + CoA <=> ADP + Orthophosphate + Succinyl-CoA (R00405, EC 6.2.1.5). Catalysed by succinyl-CoA synthetase alpha subunit: BSSP1_I1727; succinyl-CoA synthetase beta subunit: BSSP1_I1728.
Succinate <=> Fumarate. Quinone + Succinate <=> Hydroquinone + Fumarate (R02164, EC 1.3.5.1). Catalysed by succinate dehydrogenase flavoprotein subunit: sdhA (BSSP1_I1703); succinate dehydrogenase iron-sulfur subunit: BSSP1_I1702; succinate dehydrogenase cytochrome b subunit: BSSP1_I1705; succinate dehydrogenase membrane anchor subunit: sdhD (BSSP1_I1704).
Succinate <=> Succinyl-CoA. Succinyl-CoA + Acetate <=> Acetyl-CoA + Succinate (R10343, EC 2.8.3.18). Catalysed by succinyl-CoA:acetate CoA-transferase: BSSP1_I0643.
L-Threonine <=> Glycine. L-Threonine <=> Glycine + Acetaldehyde (R00751, EC 4.1.2.48). Catalysed by threonine aldolase: BSSP1_II0020.
L-Threonine <=> 2-Oxobutanoate. L-Threonine <=> 2-Oxobutanoate + Ammonia (R00996, EC 4.3.1.19). Catalysed by threonine dehydratase: BSSP1_I0650.
Penicillin <=> 6-Aminopenicillanate. Penicillin + H2O <=> Carboxylate + 6-Aminopenicillanate (R02170, EC 3.5.1.11). Catalysed by penicillin G amidase: BSSP1_II1046.
Fe-coproporphyrin III <=> Coproporphyrin III. Fe-coproporphyrin III + 2 H+ <=> Coproporphyrin III + Fe2+ (R11329, EC 4.99.1.9). Catalysed by protoporphyrin/coproporphyrin ferrochelatase: BSSP1_II0044.
Aminofructose 6-phosphate <=> Iminoerythrose 4-phosphate. Aminofructose 6-phosphate + D-Ribose 5-phosphate <=> Iminoerythrose 4-phosphate + Sedoheptulose 7-phosphate (R06590, EC 2.2.1.1). Catalysed by transketolase: tkt.
AMP <=> ADP. ATP + AMP <=> 2 ADP (R00127, EC 2.7.4.3). Catalysed by adenylate kinase: BSSP1_I0485, BSSP1_I0979.
IMP <=> 1-(5'-Phosphoribosyl)-5-formamido-4-imidazolecarboxamide. IMP + H2O <=> 1-(5'-Phosphoribosyl)-5-formamido-4-imidazolecarboxamide (R01127, EC 3.5.4.10). Catalysed by phosphoribosylaminoimidazolecarboxamide formyltransferase / IMP cyclohydrolase: BSSP1_II1257.
IMP <=> Xanthosine 5'-phosphate. IMP + NAD+ + H2O <=> Xanthosine 5'-phosphate + NADH + H+ (R01130, EC 1.1.1.205). Catalysed by IMP dehydrogenase: guaB (BSSP1_II0310).
Xanthosine 5'-phosphate <=> Xanthine. Xanthosine 5'-phosphate + Diphosphate <=> Xanthine + 5-Phospho-alpha-D-ribose 1-diphosphate (R02142, EC 2.4.2.22, 2.4.2.8). Catalysed by hypoxanthine phosphoribosyltransferase: BSSP1_I1786; xanthine phosphoribosyltransferase: gpt (BSSP1_I0655).
Xanthosine 5'-phosphate <=> Xanthosine. Xanthosine 5'-phosphate + H2O <=> Xanthosine + Orthophosphate (R02719, EC 3.1.3.5). Catalysed by 5'/3'-nucleotidase: surE (BSSP1_I0822).
L-Asparagine <=> L-Aspartate. L-Asparagine + H2O <=> L-Aspartate + Ammonia (R00485, EC 3.5.1.1). Catalysed by L-asparaginase: BSSP1_I1760, BSSP1_I1762.
Sulfate <=> Adenylyl sulfate. ATP + Sulfate <=> Diphosphate + Adenylyl sulfate (R00529, EC 2.7.7.4). Catalysed by bifunctional enzyme CysN/CysC: cysN (BSSP1_I0191); sulfate adenylyltransferase subunit 2: cysD (BSSP1_I0190).
Ethanol <=> Acetaldehyde. Ethanol + NAD+ <=> Acetaldehyde + NADH + H+ (R00754, EC 1.1.1.1). Catalysed by alcohol dehydrogenase: BSSP1_I0856, BSSP1_II0355, BSSP1_II0675; S-(hydroxymethyl)glutathione dehydrogenase / alcohol dehydrogenase: BSSP1_I0128; alcohol dehydrogenase, propanol-preferring: BSSP1_I0200, BSSP1_I0640.
5-Phosphoribosylamine <=> 5-Phospho-alpha-D-ribose 1-diphosphate. 5-Phosphoribosylamine + Diphosphate + L-Glutamate <=> L-Glutamine + 5-Phospho-alpha-D-ribose 1-diphosphate + H2O (R01072, EC 2.4.2.14). Catalysed by amidophosphoribosyltransferase: BSSP1_I1256.
L-Leucine <=> 4-Methyl-2-oxopentanoate. L-Leucine + 2-Oxoglutarate <=> 4-Methyl-2-oxopentanoate + L-Glutamate (R01090, EC 2.6.1.42). Catalysed by branched-chain amino acid aminotransferase: BSSP1_II0610.
Butanoyl-CoA <=> Crotonoyl-CoA. Butanoyl-CoA + FAD <=> FADH2 + Crotonoyl-CoA (R01175, EC 1.3.8.1, 1.3.8.7). Catalysed by butyryl-CoA dehydrogenase: BSSP1_II0406; acyl-CoA dehydrogenase: BSSP1_II0740.
alpha-D-Glucose <=> beta-D-Glucose (R01602, EC 5.1.3.3). Catalysed by aldose 1-epimerase: BSSP1_I0850.
beta-D-Glucose <=> beta-D-Glucose 6-phosphate. ATP + beta-D-Glucose <=> ADP + beta-D-Glucose 6-phosphate (R01600, EC 2.7.1.2). Catalysed by glucokinase: glk.
Apo-[acyl-carrier protein] <=> Acyl-carrier protein. CoA + Apo-[acyl-carrier protein] <=> Adenosine 3',5'-bisphosphate + Acyl-carrier protein (R01625, EC 2.7.8.7). Catalysed by holo-[acyl-carrier protein] synthase: BSSP1_I1048; enterobactin synthetase component D / holo-[acyl-carrier protein] synthase: BSSP1_II1413.
alpha-D-Glucose <=> alpha-D-Glucose 6-phosphate. ATP + alpha-D-Glucose <=> ADP + alpha-D-Glucose 6-phosphate (R01786, EC 2.7.1.2). Catalysed by glucokinase: glk.
(S)-3-Hydroxybutanoyl-CoA <=> Acetoacetyl-CoA. (S)-3-Hydroxybutanoyl-CoA + NAD+ <=> Acetoacetyl-CoA + NADH + H+ (R01975, EC 1.1.1.35). Catalysed by 3-hydroxyacyl-CoA dehydrogenase / enoyl-CoA hydratase / 3-hydroxybutyryl-CoA epimerase: BSSP1_II0734.
N-Acetylornithine <=> N-Acetyl-L-glutamate 5-semialdehyde. N-Acetylornithine + 2-Oxoglutarate <=> N-Acetyl-L-glutamate 5-semialdehyde + L-Glutamate (R02283, EC 2.6.1.11). Catalysed by acetylornithine/N-succinyldiaminopimelate aminotransferase: argD (BSSP1_I0318).
(S)-3-Hydroxybutanoyl-CoA <=> Crotonoyl-CoA. (S)-3-Hydroxybutanoyl-CoA <=> Crotonoyl-CoA + H2O (R03026, EC 4.2.1.150, 4.2.1.17). Catalysed by enoyl-CoA hydratase: BSSP1_I1984, BSSP1_II0183, BSSP1_II1043; short-chain-enoyl-CoA hydratase: BSSP1_I1846; 3-hydroxyacyl-CoA dehydrogenase / enoyl-CoA hydratase / 3-hydroxybutyryl-CoA epimerase: BSSP1_II0734.
(S)-2-Methylbutanoyl-CoA <=> 2-Methylbut-2-enoyl-CoA. (S)-2-Methylbutanoyl-CoA + Acceptor <=> 2-Methylbut-2-enoyl-CoA + Reduced acceptor (R03172, EC 1.3.8.1, 1.3.8.7). Catalysed by butyryl-CoA dehydrogenase: BSSP1_II0406; acyl-CoA dehydrogenase: BSSP1_II0740.
Links (S)-2-Methylbutanoyl-CoA and CoA. (S)-2-Methylbutanoyl-CoA + Enzyme N6-(dihydrolipoyl)lysine <=> CoA + [Dihydrolipoyllysine-residue (2-methylpropanoyl)transferase] S-(2-methylbutanoyl)dihydrolipoyllysine (R03174, EC 2.3.1.168). Catalysed by 2-oxoisovalerate dehydrogenase E2 component (dihydrolipoyl transacylase): BSSP1_II0480.
5-Phosphoribosylamine <=> 5'-Phosphoribosylglycinamide. ATP + 5-Phosphoribosylamine + Glycine <=> ADP + Orthophosphate + 5'-Phosphoribosylglycinamide (R04144, EC 6.3.4.13). Catalysed by phosphoribosylamine---glycine ligase: purD (BSSP1_I1289).
5'-Phosphoribosylglycinamide <=> 5'-Phosphoribosyl-N-formylglycinamide. 10-Formyltetrahydrofolate + 5'-Phosphoribosylglycinamide <=> Tetrahydrofolate + 5'-Phosphoribosyl-N-formylglycinamide (R04325, EC 2.1.2.2). Catalysed by phosphoribosylglycinamide formyltransferase 1: purN (BSSP1_I0994).
5'-Phosphoribosyl-N-formylglycinamide <=> 2-(Formamido)-N1-(5'-phosphoribosyl)acetamidine. ATP + 5'-Phosphoribosyl-N-formylglycinamide + L-Glutamine + H2O <=> ADP + Orthophosphate + 2-(Formamido)-N1-(5'-phosphoribosyl)acetamidine + L-Glutamate (R04463, EC 6.3.5.3). Catalysed by phosphoribosylformylglycinamidine synthase subunit PurS: BSSP1_I0866; phosphoribosylformylglycinamidine synthase subunit PurQ / glutaminase: purQ; phosphoribosylformylglycinamidine synthase subunit PurL: purL (BSSP1_I0870).
2-(Formamido)-N1-(5'-phosphoribosyl)acetamidine <=> Aminoimidazole ribotide. ATP + 2-(Formamido)-N1-(5'-phosphoribosyl)acetamidine <=> ADP + Orthophosphate + Aminoimidazole ribotide (R04208, EC 6.3.3.1). Catalysed by phosphoribosylformylglycinamidine cyclo-ligase: purM (BSSP1_I0993).
Aminoimidazole ribotide <=> 5-Carboxyamino-1-(5-phospho-D-ribosyl)imidazole. ATP + Aminoimidazole ribotide + HCO3- <=> ADP + Orthophosphate + 5-Carboxyamino-1-(5-phospho-D-ribosyl)imidazole (R07404, EC 6.3.4.18). Catalysed by 5-(carboxyamino)imidazole ribonucleotide synthase: purK (BSSP1_II1187).
5-Carboxyamino-1-(5-phospho-D-ribosyl)imidazole <=> 1-(5-Phospho-D-ribosyl)-5-amino-4-imidazolecarboxylate (R07405, EC 5.4.99.18). Catalysed by 5-(carboxyamino)imidazole ribonucleotide mutase: purE (BSSP1_II1186).
1-(5-Phospho-D-ribosyl)-5-amino-4-imidazolecarboxylate <=> 1-(5'-Phosphoribosyl)-5-amino-4-(N-succinocarboxamide)-imidazole. ATP + 1-(5-Phospho-D-ribosyl)-5-amino-4-imidazolecarboxylate + L-Aspartate <=> ADP + Orthophosphate + 1-(5'-Phosphoribosyl)-5-amino-4-(N-succinocarboxamide)-imidazole (R04591, EC 6.3.2.6). Catalysed by phosphoribosylaminoimidazole-succinocarboxamide synthase: purC (BSSP1_I0865).
1-(5'-Phosphoribosyl)-5-amino-4-(N-succinocarboxamide)-imidazole <=> 1-(5'-Phosphoribosyl)-5-amino-4-imidazolecarboxamide. 1-(5'-Phosphoribosyl)-5-amino-4-(N-succinocarboxamide)-imidazole <=> Fumarate + 1-(5'-Phosphoribosyl)-5-amino-4-imidazolecarboxamide (R04559, EC 4.3.2.2). Catalysed by adenylosuccinate lyase: purB (BSSP1_I0859).
1-(5'-Phosphoribosyl)-5-amino-4-imidazolecarboxamide <=> 1-(5'-Phosphoribosyl)-5-formamido-4-imidazolecarboxamide. 10-Formyltetrahydrofolate + 1-(5'-Phosphoribosyl)-5-amino-4-imidazolecarboxamide <=> Tetrahydrofolate + 1-(5'-Phosphoribosyl)-5-formamido-4-imidazolecarboxamide (R04560, EC 2.1.2.3). Catalysed by phosphoribosylaminoimidazolecarboxamide formyltransferase / IMP cyclohydrolase: BSSP1_II1257.
(2S,3S)-3-Hydroxy-2-methylbutanoyl-CoA <=> 2-Methylacetoacetyl-CoA. (2S,3S)-3-Hydroxy-2-methylbutanoyl-CoA + NAD+ <=> 2-Methylacetoacetyl-CoA + NADH + H+ (R04203, EC 1.1.1.35). Catalysed by 3-hydroxyacyl-CoA dehydrogenase / enoyl-CoA hydratase / 3-hydroxybutyryl-CoA epimerase: BSSP1_II0734.
(2S,3S)-3-Hydroxy-2-methylbutanoyl-CoA <=> 2-Methylbut-2-enoyl-CoA. (2S,3S)-3-Hydroxy-2-methylbutanoyl-CoA <=> 2-Methylbut-2-enoyl-CoA + H2O (R04204, EC 4.2.1.17). Catalysed by enoyl-CoA hydratase: BSSP1_I1984, BSSP1_II0183, BSSP1_II1043; 3-hydroxyacyl-CoA dehydrogenase / enoyl-CoA hydratase / 3-hydroxybutyryl-CoA epimerase: BSSP1_II0734.
2-Octaprenyl-6-methoxy-1,4-benzoquinone <=> 2-Octaprenyl-3-methyl-6-methoxy-1,4-benzoquinone. 2-Octaprenyl-6-methoxy-1,4-benzoquinone + S-Adenosyl-L-methionine <=> 2-Octaprenyl-3-methyl-6-methoxy-1,4-benzoquinone + S-Adenosyl-L-homocysteine (R04990). Catalysed by demethylmenaquinone methyltransferase / 2-methoxy-6-polyprenyl-1,4-benzoquinol methylase: BSSP1_II1021.
2-Octaprenyl-3-methyl-5-hydroxy-6-methoxy-1,4-benzoquinone <=> Ubiquinone-8. 2-Octaprenyl-3-methyl-5-hydroxy-6-methoxy-1,4-benzoquinone + S-Adenosyl-L-methionine <=> Ubiquinone-8 + S-Adenosyl-L-homocysteine (R05614, EC 2.1.1.64). Catalysed by 2-polyprenyl-6-hydroxyphenyl methylase / 3-demethylubiquinone-9 3-methyltransferase: ubiG.
UDP-glucose <=> D-Glucose 1-phosphate. UTP + D-Glucose 1-phosphate <=> Diphosphate + UDP-glucose (R00289, EC 2.7.7.9). Catalysed by UTP--glucose-1-phosphate uridylyltransferase: BSSP1_II0039.
D-Fructose <=> D-Fructose 6-phosphate. ATP + D-Fructose <=> ADP + D-Fructose 6-phosphate (R00760, EC 2.7.1.4). Catalysed by fructokinase: frk (BSSP1_I0112).
(S)-3-Methyl-2-oxopentanoic acid + Enzyme N6-(lipoyl)lysine <=> [Dihydrolipoyllysine-residue (2-methylpropanoyl)transferase] S-(2-methylbutanoyl)dihydrolipoyllysine + CO2 (R04225, EC 1.2.4.4). Catalysed by 2-oxoisovalerate dehydrogenase E1 component subunit alpha: BSSP1_II0478; 2-oxoisovalerate dehydrogenase E1 component subunit beta: BSSP1_II0479; 2-oxoisovalerate dehydrogenase E1 component: BSSP1_II0001, BSSP1_II1041.
Prephytoene diphosphate <=> all-trans-Phytoene + Diphosphate (R07270, EC 2.5.1.32). Catalysed by 15-cis-phytoene synthase: BSSP1_I0813.
Enzyme N6-(dihydrolipoyl)lysine + NAD+ <=> Enzyme N6-(lipoyl)lysine + NADH + H+ (R07618, EC 1.8.1.4). Catalysed by dihydrolipoyl dehydrogenase: lpdA-1, lpdA, BSSP1_II0481.

Other genes on the map:
BSSP1_II0046: Homospermidine synthase [K00808; EC 2.5.1.44]
ppdK (BSSP1_I1206): Pyruvate,phosphate dikinase [K01006; EC 2.7.9.1]
plsX (BSSP1_I0932): Phosphate:acyl-ACP acyltransferase PlsX [K03621; EC 2.3.1.274]

This pathway is Biosynthesis of secondary metabolites - Brucella suis bv. 2 Bs143CITA.
KEGG pathway bsui01110

Modules complete in this genome:
Valine/isoleucine biosynthesis, pyruvate => valine / 2-oxobutanoate => isoleucine (M00019)
Cysteine biosynthesis, serine => cysteine (M00021)
Shikimate pathway, phosphoenolpyruvate + erythrose-4P => chorismate (M00022)
Tryptophan biosynthesis, chorismate => tryptophan (M00023)
Histidine biosynthesis, PRPP => histidine (M00026)
Glyoxylate cycle (M00012)
Threonine biosynthesis, aspartate => homoserine => threonine (M00018)
Leucine biosynthesis, 2-oxoisovalerate => 2-oxoisocaproate (M00432)
